# Terpenoid backbone biosynthesis - Acinetobacter sp. LF10
KEGG pathway aclf00900
Organism: Acinetobacter sp. LF10 (Prokaryotes > Bacteria > other Gammaproteobacteria > Acinetobacter)
Projected from a reference pathway through KEGG orthologs, so not all of it need apply to this organism.
Only part of this genome's gene assignments is listed here.
Class: Metabolism > Metabolism of terpenoids and polyketides

Terpenoids, also known as isoprenoids, are a large class of natural products consisting of isoprene (C5) units. There are two biosynthetic pathways, the mevalonate pathway and the non-mevalonate pathway or the MEP/DOXP pathway, for the terpenoid building blocks: isopentenyl diphosphate (IPP) and dimethylallyl diphosphate (DMAPP). The action of prenyltransferases then generates higher-order building blocks: geranyl diphosphate (GPP), farsenyl diphosphate (FPP), and geranylgeranyl diphosphate (GGPP), which are the precursors of monoterpenoids (C10), sesquiterpenoids (C15), and diterpenoids (C20), respectively. Condensation of these building blocks gives rise to the precursors of sterols (C30) and carotenoids (C40). The MEP/DOXP pathway is absent in higher animals and fungi, but in green plants the MEP/DOXP and mevalonate pathways co-exist in separate cellular compartments. The MEP/DOXP pathway, operating in the plastids, is responsible for the formation of essential oil monoterpenes and linalyl acetate, some sesquiterpenes, diterpenes, and carotenoids and phytol. The mevalonate pathway, operating in the cytosol, gives rise to triterpenes, sterols, and most sesquiterpenes.

## Reactions
1-Deoxy-D-xylulose 5-phosphate => 2-C-Methyl-D-erythritol 4-phosphate. 2-C-Methyl-D-erythritol 4-phosphate + NADP+ <=> 1-Deoxy-D-xylulose 5-phosphate + NADPH + H+ (R05688, EC 1.1.1.267). Catalysed by 1-deoxy-D-xylulose-5-phosphate reductoisomerase: ispC (ACN19N_08470).
2-C-Methyl-D-erythritol 2,4-cyclodiphosphate => 1-Hydroxy-2-methyl-2-butenyl 4-diphosphate. 2-C-Methyl-D-erythritol 2,4-cyclodiphosphate + 2 Reduced ferredoxin <=> 1-Hydroxy-2-methyl-2-butenyl 4-diphosphate + H2O + 2 Oxidized ferredoxin (R08689, EC 1.17.7.1). Catalysed by (E)-4-hydroxy-3-methylbut-2-enyl-diphosphate synthase: ispG (ACN19N_12685).
2-C-Methyl-D-erythritol 2,4-cyclodiphosphate => 1-Hydroxy-2-methyl-2-butenyl 4-diphosphate. 1-Hydroxy-2-methyl-2-butenyl 4-diphosphate + H2O + Oxidized flavodoxin <=> 2-C-Methyl-D-erythritol 2,4-cyclodiphosphate + Reduced flavodoxin (R10859, EC 1.17.7.3). Catalysed by (E)-4-hydroxy-3-methylbut-2-enyl-diphosphate synthase: ispG.
trans,trans-Farnesyl diphosphate => di-trans,poly-cis-Undecaprenyl diphosphate. trans,trans-Farnesyl diphosphate + 8 Isopentenyl diphosphate <=> di-trans,poly-cis-Undecaprenyl diphosphate + 8 Diphosphate (R06447, EC 2.5.1.31). Catalysed by undecaprenyl diphosphate synthase: uppS (ACN19N_08480).
trans,trans-Farnesyl diphosphate => all-trans-Octaprenyl diphosphate. trans,trans-Farnesyl diphosphate + 5 Isopentenyl diphosphate <=> all-trans-Octaprenyl diphosphate + 5 Diphosphate (R09248, EC 2.5.1.90). Catalysed by octaprenyl-diphosphate synthase: sdsA (ACN19N_11505).
